Cardiolipin Biosynthesis CL(12:0/i-13:0/i-14:0/a-17:0) (SMP0193397)

Organism: Homo sapiens
Category: Metabolite Pathway / Metabolic

Summary
Cardiolipin (CL) is an important component of the inner mitochondrial membrane where it constitutes about 20% of the total lipid composition. It is essential for the optimal function of numerous enzymes that are involved in mitochondrial energy metabolism (Wikipedia). Cardiolipin biosynthesis occurs mainly in the mitochondria, but there also exists an alternative synthesis route for CDP-diacylglycerol that takes place in the endoplasmic reticulum. This second route may supplement this pathway. All membrane-localized enzymes are coloured dark green in the image. First, dihydroxyacetone phosphate (or glycerone phosphate) from glycolysis is used by the cytosolic enzyme glycerol-3-phosphate dehydrogenase [NAD(+)] to synthesize sn-glycerol 3-phosphate. Second, the mitochondrial outer membrane enzyme glycerol-3-phosphate acyltransferase esterifies an acyl-group to the sn-1 position of sn-glycerol 3-phosphate to form 1-acyl-sn-glycerol 3-phosphate (lysophosphatidic acid or LPA). Third, the enzyme 1-acyl-sn-glycerol-3-phosphate acyltransferase converts LPA into phosphatidic acid (PA or 1,2-diacyl-sn-glycerol 3-phosphate) by esterifying an acyl-group to the sn-2 position of the glycerol backbone. PA is then transferred to the inner mitochondrial membrane to continue cardiolipin synthesis. Fourth, magnesium-dependent phosphatidate cytidylyltransferase catalyzes the conversion of PA into CDP-diacylglycerol. Fifth, CDP-diacylglycerol--glycerol-3-phosphate 3-phosphatidyltransferase synthesizes phosphatidylglycerophosphate (PGP). Sixth, phosphatidylglycerophosphatase and protein-tyrosine phosphatase dephosphorylates PGP to form phosphatidylglycerol (PG). Last, cardiolipin synthase catalyzes the synthesis of cardiolipin by transferring a phosphatidyl group from a second CDP-diacylglycerol to PG. It requires a divalent metal cation cofactor.

Proteins
Glycerol-3-phosphate dehydrogenase [NAD(+)], cytoplasmic (GPD1, P21695); 1-Acyl-sn-glycerol-3-phosphate acyltransferase epsilon (AGPAT5, Q9NUQ2); Phosphatidate cytidylyltransferase 2 (CDS2, O95674); CDP-diacylglycerol--glycerol-3-phosphate 3-phosphatidyltransferase, mitochondrial (PGS1, Q32NB8); Phosphatidylglycerophosphatase and protein-tyrosine phosphatase 1 (PTPMT1, Q8WUK0); Cardiolipin synthase (CRLS1, Q9UJA2); Glycerol-3-phosphate acyltransferase

Genes in the diagram
GPAM

Metabolites
CDP-DG(i-14:0/a-17:0); Coenzyme A; Cytidine monophosphate; Cytidine triphosphate; Dihydroxyacetone phosphate; Glycerol 3-phosphate; Hydrogen Ion; Isotridecanoyl-CoA; Lauroyl-CoA; LysoPA(12:0/0:0); NAD; NADH; PG(16:0/16:0); Phosphate; Pyrophosphate; Water

Reactions among these elements
1. Dihydroxyacetone phosphate + NADH => Glycerol 3-phosphate + NAD; enzyme: Glycerol-3-phosphate dehydrogenase [NAD(+)], cytoplasmic (GPD1)
2. Lauroyl-CoA + Glycerol 3-phosphate => Coenzyme A + LysoPA(12:0/0:0); enzyme: Glycerol-3-phosphate acyltransferase (GPAM), glycerol-3-phosphate acyltransferase

References
PMID 16678169, PMID 21173190, PMID 22409430, PMID 16460752, PMID 24549054, PMID 7772607, PMID 14702039, PMID 17974005